879307.3 (emmamglass/bacterialvaginosis_interactions): Aminobenzoate degradation
Organism: Gardnerella vaginalis 315-A
4 reactions and 4 genes.
The model file names no subsystems; reactions are grouped by the subsystem or pathway that their identifiers have in BiGG, VMH, KEGG or MetaCyc, so a group may be only a fragment of its pathway.
Gene identifiers with a prefix, such as vei:Veis_0353, appear to be sequence matches in KEGG and can belong to other species.

1. nitrosobenzene:NADP+ oxidoreductase, EC 1.7.1.-
   Nitrobenzol + NADPH + H+ ⇌ Nitrosobenzene + H2O + NADP  (cytosol)
   Genes: ag:AAK26512

2. hydroxylaminobenzene:NADP+ oxidoreductase, EC 1.7.1.-
   NADPH + H+ + Nitrosobenzene ⇌ N-Hydroxyarylamine + NADP  (cytosol)
   Genes: ag:AAK26512

3. Acylamide aminohydrolase, EC 3.5.1.4
   Benzamide + H2O → Benzoate + NH3  (cytosol)
   Genes: vei:Veis_0353 or lagg:B0E33_10030

4. vanillin:NAD oxidoreductase, EC 1.2.1.67
   Vanillin + H2O + NAD ⇌ Vanillate + NADH + 2 H+  (cytosol)
   Genes: phr:C6569_00880